Arginine and proline metabolism in Staphylococcus aureus subsp. aureus NCTC 8325
Subsystem of Staphylococcus aureus subsp. aureus NCTC 8325 (ModelSEED/ProjectNotebooks), a genome-scale metabolic model of Staphylococcus aureus subsp. aureus NCTC 8325. It holds 22 reactions and 20 genes.
The model file names no subsystems; reactions are grouped by the subsystem or pathway that their identifiers have in BiGG, VMH, KEGG or MetaCyc, so a group may be only a fragment of its pathway.

- N-Acetylornithine + 2-Oxoglutarate <=> 2-Acetamido-5-oxopentanoate + L-Glutamate in the cytosol. N2-Acetyl-L-ornithine:2-oxoglutarate aminotransferase (EC 2.6.1.11), encoded by peg_861.
- N-Acetylornithine + L-Glutamate <=> Ornithine + N-Acetyl-L-glutamate in the cytosol. N2-Acetyl-L-ornithine:L-glutamate N-acetyltransferase (EC 2.3.1.35), encoded by peg_182.
- L-Arginine + H2O <=> Ornithine + Urea in the cytosol. L-Arginine amidinohydrolase (EC 3.5.3.1), encoded by peg_2276.
- Ornithine + Carbamoylphosphate => 2 H+ + Citrulline + Phosphate in the cytosol. Carbamoyl-phosphate:L-ornithine carbamoyltransferase (EC 2.1.3.3), encoded by peg_1103 or peg_2810.
- Ornithine => H+ + L-Proline + NH3 in the cytosol. L-Ornithine ammonia-lyase(cyclizing) (EC 4.3.1.12), encoded by peg_20.
- L-Proline + NADP <=> H+ + NADPH + 1-Pyrroline-5-carboxylate in the cytosol. L-Proline:NADP+ 5-oxidoreductase (EC 1.5.1.2), encoded by peg_1504.
- NAD + L-Proline <=> H+ + NADH + 1-Pyrroline-5-carboxylate in the cytosol. L-Proline:NAD+ 5-oxidoreductase (EC 1.5.1.2), encoded by peg_1504.
- FAD + L-Proline <=> FADH2 + 1-Pyrroline-5-carboxylate in the cytosol. Proline dehydrogenase (EC 1.5.99.8), encoded by peg_1779.
- N-Acetylornithine + H2O <=> Ornithine + Acetate in the cytosol. N2-Acetyl-L-ornithine amidohydrolase (EC 3.5.1.14, 3.5.1.16), encoded by peg_2119.
- H+ + N-Acetyl-L-glutamate + ATP <=> ADP + n-acetylglutamyl-phosphate in the cytosol. ATP:N-acetyl-L-glutamate 5-phosphotransferase (EC 2.7.2.8), encoded by peg_160.
- NADPH + n-acetylglutamyl-phosphate => 2-Acetamido-5-oxopentanoate + NADP + Phosphate in the cytosol. N-Acetyl-L-glutamate-5-semialdehyde:NADP+ 5-oxidoreductase (EC 1.2.1.38), encoded by peg_161.
- Acetyl-CoA + L-Glutamate => H+ + N-Acetyl-L-glutamate + CoA in the cytosol. Acetyl-CoA:L-glutamate N-acetyltransferase (EC 2.3.1.1), encoded by peg_182.
- NAD + L-Glutamate5-semialdehyde + H2O <=> 2 H+ + NADH + L-Glutamate in the cytosol. L-Glutamate 5-semialdehyde:NAD+ oxidoreductase (EC 1.2.1.88, 1.5.1.12), encoded by peg_2717.
- NAD + 4-Aminobutanal + H2O <=> 2 H+ + NADH + GABA in the cytosol. 4-aminobutanal:NAD+ 1-oxidoreductase (EC 1.2.1.-, 1.2.1.19, 1.2.1.3), encoded by peg_2231 or peg_2024.
- 4-Aminobutanal + NADP + H2O <=> 2 H+ + GABA + NADPH in the cytosol. 4-Aminobutyraldehyde:NAD+ oxidoreductase (EC 1.2.1.3), encoded by peg_2231 or peg_2024.
- L-Arginine + H2O => Citrulline + NH3 in the cytosol. L-Arginine iminohydrolase (EC 3.5.3.6), encoded by peg_2811.
- trans-4-Hydroxy-L-proline + FAD <=> FADH2 + 3-Hydroxy-L-1-pyrroline-5-carboxylate in the cytosol. trans-4-Hydroxy-L-proline:NAD+ oxidoreductase (EC 1.5.-.-), encoded by peg_1779.
- L-Glutamate5-semialdehyde => H+ + 1-Pyrroline-5-carboxylate + H2O in the cytosol. L-glutamate 5-semialdehyde dehydratase (spontaneous), spontaneous (no gene).
- L-Arginine + O2 + NADPH => N-(omega)-Hydroxyarginine + NADP + H2O in the cytosol. L-Arginine,NADPH:oxygen oxidoreductase (nitric-oxide-forming) (EC 1.14.13.39), encoded by peg_2016.
- L-Arginine + H+ => Agmatine + CO2 in the cytosol. L-Arginine carboxy-lyase (EC 4.1.1.19), encoded by peg_445.
- Allophanate + 3 H+ + H2O => 2 CO2 + 2 NH3 in the cytosol. Urea-1-carboxylate amidohydrolase (EC 3.5.1.54), encoded by peg_1727 and peg_1726.
- 4-Guanidinobutanamide + H2O => 4-Guanidinobutanoate + NH3 in the cytosol. 4-Guanidinobutanamide amidohydrolase (EC 3.5.1.4), encoded by peg_2133.